Glycerolipid metabolism in Streptococcus suis
Subsystem of 1307.4627 (emmamglass/Bacterial_Pathogens_GENRE_Database), a genome-scale metabolic model of Streptococcus suis. It holds 10 reactions and 19 genes.
The model file names no subsystems; reactions are grouped by the subsystem or pathway that their identifiers have in BiGG, VMH, KEGG or MetaCyc, so a group may be only a fragment of its pathway.
The model names genes by KEGG entries, such as ssui:T15_0159. These are probably homologs, not this organism's own genes.

1. Digalactosyl-diacylglycerol galactohydrolase (rxn15469_c), EC 3.2.1.22
   2,3-Di-O-acyl-1-O-(6-O-alpha-D-galactosyl-beta-D-galactosyl)-D- glycerol + H2O ⇌ MGDG + alpha-D-Galactose  (cytosol)
   Genes: ssui:T15_0159 or tpi:TREPR_1966 or ssb:SSUBM407_1450

2. ATP:glycerol 3-phosphotransferase (rxn00615_c), EC 2.7.1.30
   ATP + Glycerol ⇌ ADP + H+ + Glycerol-3-phosphate  (cytosol)
   Genes: ssb:SSUBM407_1156

3. acyl-CoA:sn-glycerol-3-phosphate 1-O-acyltransferase (rxn05901_c), EC 2.3.1.15
   H+ + Glycerol-3-phosphate + Acyl-CoA ⇌ CoA + 1-Acyl-sn-glycerol 3-phosphate  (cytosol)
   Genes: sst:SSUST3_0027 or ssu:SSU05_0756

4. Acyl-Coa:1-Acyl-Sn-Glycerol-3-Phosphate 2-O-Acyltransferase (rxn06140_c), EC 2.3.1.51
   1,2-diacyl-sn-glycerol 3-phosphate + CoA + 2 H+ ⇌ 1-Acyl-sn-glycerol 3-phosphate + Acyl-CoA  (cytosol)
   Genes: srp:SSUST1_1158

5. Acyl-Coa:1,2-Diacyl-Sn-Glycerol O-Acyltransferase (rxn06145_c), EC 2.3.1.20
   Triglyceride + CoA ⇌ 1,2-Diacyl-sn-glycerol + Acyl-CoA  (cytosol)
   Genes: rhb:NY08_4045

6. Phosphatidylglycerol:Membrane-Derived-Oligosaccharide-D-Glucose Glycerophosphotransferase (rxn06850_c), EC 2.7.8.20
   Phosphatidylglycerol + Diglucosyl-diacylglycerol ⇌ Glycerophosphoglycoglycerolipid + 1,2-Diacyl-sn-glycerol  (cytosol)
   Genes: sst:SSUST3_0718 or cce:Ccel_3207 or orn:DV701_17895 or prt:AUC31_15395

7. UDPglucose:1,2-diacylglycerol 3-D-glucosyltransferase (rxn06219_c), EC 2.4.1.157, 2.4.1.336
   UDP-glucose + 1,2-Diacyl-sn-glycerol ⇌ Glcbeta1->3acyl2Gro + UDP  (cytosol)
   Genes: mko:MKLM6_1824 or taci:TDSAC_0171 or mpz:Marpi_0366

8. Diglucosyl diacylglycerol synthase (rxn06671_c), EC 2.4.1.-, 2.4.1.315
   Glcbeta1->3acyl2Gro + UDP-glucose ⇌ Diglucosyl-diacylglycerol + UDP  (cytosol)
   Genes: mko:MKLM6_1824

9. ATP:1,2-diacylglycerol 3-phosphotransferase (rxn06139_c), EC 2.7.1.107
   ATP + 1,2-Diacyl-sn-glycerol ⇌ ADP + H+ + 1,2-diacyl-sn-glycerol 3-phosphate  (cytosol)
   Genes: ssb:SSUBM407_0765 or bcoh:BC6307_11550 or apr:Apre_0330

10. ATP:glycerone phosphotransferase (rxn00744_c), EC 2.7.1.29
   ATP + Glycerone ⇌ ADP + H+ + Glycerone-phosphate  (cytosol)
   Genes: llc:LACR_0250